# Degradation of flavonoids - Rhizobium sp. K102
KEGG pathway rhik00946
Organism: Rhizobium sp. K102 (Prokaryotes > Bacteria > Alphaproteobacteria > Rhizobium)
Derived from the reference map by orthology, which does not show that the pathway is active here.
Only part of this genome's gene assignments is listed here.
Class: Metabolism > Biosynthesis of other secondary metabolites

## Reactions
- 5,7,8-Trihydroxy-2-(4-hydroxyphenyl)-2,3-dihydro-4H-chromen-4-one <=> (2E,4E)-2,4-Dihydroxy-4-[6-(4-hydroxyphenyl)-2,4-dioxodihydro-2H-pyran-3(4H)-ylidene]but-2-enoate (R13075). Catalysed by naringenin degradation protein FdeH: MHI61_29880.
